GCA_002222615.2 (dienerlab/2026_strain_course): L-aspartate degradation III (anaerobic)
Organism: an organism or community that the file does not name
4 reactions and 4 genes.

1. L-Glutamate:ammonia ligase (ADP-forming), EC 6.3.1.2
   ATP + L-Glutamate + NH3 → H+ + ADP + Phosphate + L-Glutamine  (cytosol)
   Genes: CP022412_2_1566 or CP022412_2_2824

2. L-Aspartate ammonia-lyase, EC 4.3.1.1
   L-Aspartate → NH3 + Fumarate  (cytosol)
   Genes: CP022412_2_2977 or CP022412_2_377

3. glutamine synthetase, putative, EC 6.3.1.2
   ATP + NH3 + Undecaprenyl-diphospho-N-acetylmuramoyl-(N-acetylglucosamine)-L-alanyl-D-glutamyl-L-lysyl-D-alanyl-D-alanine → H+ + ADP + Phosphate + Undecaprenyl-diphospho-N-acetylmuramoyl-(N-acetylglucosamine)-L-alanyl-D-glutaminyl-L-lysyl-D-alanyl-D-alanine  (cytosol)
   Genes: CP022412_2_1566 or CP022412_2_2824

4. glutamine synthetase, putative, EC 6.3.1.2
   ATP + NH3 + Undecaprenyl-diphospho-N-acetylmuramoyl--N-acetylglucosamine-L-ala-D-glu-meso-2-6-diaminopimeloyl-D-ala-D-ala → H+ + ADP + Phosphate + Undecaprenyl-diphospho-N-acetylmuramoyl-(N-acetylglucosamine)-L-alanyl-D-glutaminyl-meso-2,6-diaminopimeloyl-D-alanyl-D-alanine  (cytosol)
   Genes: CP022412_2_1566 or CP022412_2_2824